One subsystem of filtered-Reactions.tbl (DriesClose/Validation-PaRMMoSaHN), a genome-scale metabolic model of an organism or community that the file does not name: 14 reactions and 8 genes.

1. L-Aspartate:2-oxoglutarate aminotransferase, EC 2.6.1.1
   2-Oxoglutarate + L-Aspartate <=> L-Glutamate + Oxaloacetate  (cytosol)
   Genes: HFBJIN_09260 or HFBJIN_21080 or HFBJIN_22180

2. L-Phenylalanine:2-oxoglutarate aminotransferase, EC 2.6.1.1, 2.6.1.57, 2.6.1.27
   2-Oxoglutarate + L-Phenylalanine <=> L-Glutamate + Phenylpyruvate  (cytosol)
   Genes: HFBJIN_09260 or HFBJIN_21080 or HFBJIN_22180

3. L-Tyrosine:2-oxoglutarate aminotransferase, EC 2.6.1.1
   2-Oxoglutarate + L-Tyrosine <=> L-Glutamate + p-hydroxyphenylpyruvate  (cytosol)
   Genes: HFBJIN_09260 or HFBJIN_21080 or HFBJIN_22180

4. L-Cysteine:2-oxoglutarate aminotransferase, EC 2.6.1.1
   2-Oxoglutarate + L-Cysteine <=> L-Glutamate + Mercaptopyruvate  (cytosol)
   Genes: HFBJIN_09260 or HFBJIN_21080 or HFBJIN_22180

5. L-Cysteate:2-oxoglutarate aminotransferase, EC 2.6.1.1
   2-Oxoglutarate + L-Cysteate <=> L-Glutamate + 3-Sulfopyruvate  (cytosol)
   Genes: HFBJIN_09260 or HFBJIN_21080 or HFBJIN_22180

6. 3-Sulfino-L-alanine:2-oxoglutarate aminotransferase, EC 2.6.1.1
   2-Oxoglutarate + 3-Sulfinoalanine <=> L-Glutamate + 3-Sulfinopyruvate  (cytosol)
   Genes: HFBJIN_09260 or HFBJIN_21080 or HFBJIN_22180

7. L-erythro-4-Hydroxyglutamate:2-oxoglutarate aminotransferase, EC 2.6.1.1
   2-Oxoglutarate + (2S,4R)-2-amino-4-hydroxypentanedioate <=> L-Glutamate + (2R)-2-hydroxy-4-oxopentanedioate  (cytosol)
   Genes: HFBJIN_09260 or HFBJIN_21080 or HFBJIN_22180

8. (S)-malate hydro-lyase (fumarate-forming), EC 4.2.1.2
   L-Malate <=> H2O + Fumarate  (cytosol)
   Genes: HFBJIN_12180 or HFBJIN_16740 or HFBJIN_16900

9. fumarate reductase, EC 1.3.5.1
   Fumarate + Menaquinol 8 => Succinate + Menaquinone 8  (cytosol)
   Genes: HFBJIN_04425 or HFBJIN_04430

10. fumarate reductase complex (i.e. FRD, involved in anaerobic respiration, repressed in aerobic respiration), EC 1.3.5.1
   Succinate + Ubiquinone-8 => Fumarate + Ubiquinol-8  (cytosol)
   Genes: HFBJIN_04425 or HFBJIN_04430

11. fumarate reductase, EC 1.3.5.1
   Fumarate + 2-Demethylmenaquinol 8 => Succinate + 2-Demethylmenaquinone 8  (cytosol)
   Genes: HFBJIN_04425 or HFBJIN_04430

12. Succinic dehydrogenase, EC 1.3.5.1
   Succinate + Ubiquinone-6 => Fumarate + Ubiquinol-6  (cytosol)
   Genes: HFBJIN_04425 or HFBJIN_04430

13. succinate dehydrogenase (menaquinol 7:0 proton), EC 1.3.5.1
   Fumarate [cytosol] + mql7 [extracellular space] <=> Succinate [cytosol] + Menaquinone 7 [extracellular space]
   Genes: HFBJIN_04425 or HFBJIN_04430

14. succinate dehydrogenase (methylmenaquinol 7: 0proton), EC 1.3.5.1
   Fumarate [cytosol] + methymenaquinol 7 [extracellular space] => Succinate [cytosol] + methylmenaquinone 7 [extracellular space]
   Genes: HFBJIN_04425 or HFBJIN_04430

Subsystem: TCA cycle VIII (Chlamydia)